KBase model GCF_000009345.1: Thiamine metabolism
Organism: Yersinia enterocolitica subsp. enterocolitica 8081
7 reactions and 6 genes.
The model file names no subsystems; reactions are grouped by the subsystem or pathway that their identifiers have in BiGG, VMH, KEGG or MetaCyc, so a group may be only a fragment of its pathway.

1. ATP:4-amino-5-hydroxymethyl-2-methylpyrimidine 5-phosphotransferase, EC 2.7.1.49
   ATP + Toxopyrimidine <=> ADP + H+ + 4-Amino-5-phosphomethyl-2-methylpyrimidine  (cytosol)
   Genes: YE1088

2. ATP:4-amino-2-methyl-5-phosphomethylpyrimidine phosphotransferase, EC 2.7.4.7
   ATP + H+ + 4-Amino-5-phosphomethyl-2-methylpyrimidine <=> ADP + 4-Amino-2-methyl-5-diphosphomethylpyrimidine  (cytosol)
   Genes: YE1088

3. 2-methyl-4-amino-5-hydroxymethylpyrimidine-diphosphate:4-methyl-5-(2-phosphoethyl)-thiazole 2-methyl-4-aminopyridine-5-methenyltransferase, EC 2.5.1.3
   4-Methyl-5--2-phosphoethyl-thiazole + 4-Amino-2-methyl-5-diphosphomethylpyrimidine <=> PPi + Thiamine phosphate  (cytosol)
   Genes: YE0292

4. ATP:thiamin-phosphate phosphotransferase, EC 2.7.4.16
   ATP + H+ + Thiamine phosphate <=> ADP + TPP  (cytosol)
   Genes: YE3158

5. ATP:thiamine phosphotransferase, EC 2.7.1.89
   ATP + Thiamin <=> ADP + H+ + Thiamine phosphate  (cytosol)
   Genes: YE1704

6. 1-Deoxy-D-xylulose-5-phosphate pyruvate-lyase (carboxylating), EC 2.2.1.7
   Pyruvate + H+ + Glyceraldehyde3-phosphate => CO2 + 1-deoxy-D-xylulose5-phosphate  (cytosol)
   Genes: YE3155

7. ATP:4-methyl-5-(2-hydroxyethyl)-thiazole 2-phosphotransferase, EC 2.7.1.50
   ATP + 4-Methyl-5--2-hydroxyethyl-thiazole <=> ADP + H+ + 4-Methyl-5--2-phosphoethyl-thiazole  (cytosol)
   Genes: YE3599

Genes: YE0292, YE1088, YE3155, YE3599, YE3158, YE1704